One subsystem of AGORA2 Blautia wexlerae DSM 19850, a genome-scale metabolic model of Blautia wexlerae DSM 19850, version 2.01: 11 reactions and 12 genes.

1. 5aizc decarboxylase, EC 4.1.1.21
   5-amino-1-(5-phospho-D-ribosyl)imidazole-4-carboxylate + H+ → 5-amino-1-(5-phospho-D-ribosyl)imidazole + CO2  (cytosol)
   Genes: (g.207068.CDS.2253 and unknown gene) or g.207068.CDS.2253
   MetaNetX MNXR81638

2. 5-Nucleotidase (IMP), EC 3.1.3.5, 3.1.3.99
   H2O + IMP → Inosine + phosphate  (cytosol)
   Genes: g.207068.CDS.2393
   Rhea 27721; KEGG R01126; MetaNetX MNXR102030

3. Purine-Nucleoside Phosphorylase (Inosine), EC 2.4.2.1, 2.4.2.15
   Inosine + phosphate ⇌ Hypoxanthine + alpha-D-Ribose 1-phosphate  (cytosol)
   Genes: g.207068.CDS.4137
   Rhea 27649; KEGG R01863; MetaNetX MNXR103347

4. Purine-Nucleoside Phosphorylase (Deoxyinosine), EC 2.4.2.1, 2.4.2.4
   Deoxyinosine + phosphate ⇌ 2-Deoxy-D-ribose 1-phosphate + Hypoxanthine  (cytosol)
   Genes: g.207068.CDS.4137
   Rhea 27753; KEGG R02748; MetaNetX MNXR103348

5. Purine-Nucleoside Phosphorylase (Deoxyadenosine), EC 2.4.2.1
   2-deoxyadenosine + phosphate ⇌ 2-Deoxy-D-ribose 1-phosphate + Adenine  (cytosol)
   Genes: g.207068.CDS.4137
   Rhea 27745; KEGG R02557; MetaNetX MNXR103344

6. Purine-Nucleoside Phosphorylase (Deoxyguanosine), EC 2.4.2.1, 2.4.2.4
   Deoxyguanosine + phosphate ⇌ 2-Deoxy-D-ribose 1-phosphate + Guanine  (cytosol)
   Genes: g.207068.CDS.4137
   Rhea 27741; KEGG R01969; MetaNetX MNXR103346

7. Guanine Deaminase, EC 3.5.4.3
   Guanine + H2O + H+ → Ammonium + Xanthine  (cytosol)
   Genes: g.207068.CDS.1953
   Rhea 14668; KEGG R01676; MetaNetX MNXR100464

8. xanthine phosphoribosyltransferase, EC 2.4.2.22, 2.4.2.8
   5-Phospho-alpha-D-ribose 1-diphosphate + Xanthine → Diphosphate + Xanthosine 5-phosphate  (cytosol)
   Genes: g.207068.CDS.3674 or g.207068.CDS.2496
   KEGG R02142; MetaNetX MNXR105243

9. Xanthine:NAD+ Oxidoreductase, EC 1.17.1.4
   H2O + NAD+ + Xanthine → H+ + NADH + Urate  (cytosol)
   Genes: (g.207068.CDS.1198 or g.207068.CDS.1580 or g.207068.CDS.1333) and g.207068.CDS.1932 and g.207068.CDS.1941
   MetaNetX MNXR5348

10. Purine-Nucleoside Phosphorylase (Guanosine), EC 2.4.2.1, 2.4.2.15
   Guanosine + phosphate ⇌ Guanine + alpha-D-Ribose 1-phosphate  (cytosol)
   Genes: g.207068.CDS.4137
   Rhea 13236; KEGG R02147; MetaNetX MNXR103345

11. Ureidoglycine aminohydrolase, EC 3.5.3.26
   H2O + Ureidoglycine ⇌ Ammonium + (-)-Ureidoglycolate  (cytosol)
   Genes: g.207068.CDS.4330
   MetaNetX MNXR84385

Subsystem: Purine catabolism